Glycerolipid metabolism in Scheffersomyces stipitis (strain ATCC 58785 / CBS 6054 / NBRC 10063 / NRRL Y-11545)
Subsystem of Path2Models BMID000000141041, a genome-scale metabolic model of Scheffersomyces stipitis (strain ATCC 58785 / CBS 6054 / NBRC 10063 / NRRL Y-11545). It holds 14 reactions and 22 genes.
The model assigns no subsystems; reactions are grouped by the KEGG pathway of their KEGG reaction, so a group may be only a fragment of its pathway. Arrows are two-way because the pipeline did not curate directions.

1. ATP:(R)-glycerate 3-phosphotransferase, EC 2.7.1.31
   H(+) + 3-phospho-D-glycerate + ADP <=> D-glycerate + ATP  (intracellular)
   Genes: PICST_38956

2. D-Glyceraldehyde:NAD+ oxidoreductase, EC 1.2.1.3
   H2O + D-glyceraldehyde + NAD(+) <=> 2 H(+) + NADH(2-) + D-glycerate  (intracellular)
   Genes: ALD7 [PICST_28221] or ALD5 [PICST_29563]

3. ATP:glycerone phosphotransferase, EC 2.7.1.29
   H(+) + ADP + glycerone phosphate <=> ATP + glycerone  (intracellular)
   Genes: DAK1.1 [PICST_31117] or DAK1.2 [PICST_53027] or DAK2 [PICST_57462]

4. Glycerol:NADP+ oxidoreductase, EC 1.1.1.1, 1.1.1.2, 1.1.1.21, 1.1.1.72
   H(+) + D-glyceraldehyde + NADPH <=> NADP(+) + alditol  (intracellular)
   Genes: PICST_29079 or PICST_31312 or ADH7 [PICST_45137]

5. sn-glycerol-3-phosphate phosphohydrolase, EC 3.1.3.21
   H2O + sn-glycerol 3-phosphate(2-) <=> alditol + phosphate  (intracellular)
   Genes: RHR2 [PICST_42440] or GUT1 [PICST_66162]

6. ATP:glycerol 3-phosphotransferase, EC 2.7.1.30
   H(+) + sn-glycerol 3-phosphate(2-) + ADP <=> ATP + alditol  (intracellular)
   Genes: GUT1 [PICST_66162] or RHR2 [PICST_42440]

7. Phospholipid:1,2-diacyl-sn-glycerol O-acyltransferase, EC 2.3.1.158
   H(+) + phospholipid derivative + 1,2-diacyl-sn-glycerol <=> a triacylglycerol + monoacylglycerol phosphate  (intracellular)
   Genes: LRO1 [PICST_72946]

8. triacylglycerol acylhydrolase, EC 3.1.1.3, 3.1.1.34, 3.1.1.79
   H2O + a triacylglycerol <=> H(+) + 1,2-diacyl-sn-glycerol + fatty acid anion  (intracellular)
   Genes: PICST_40606 or PICST_59048 or LIP11 [PICST_60390] or PICST_78871

9. 1,2-diacyl-sn-glycerol 3-phosphate phosphohydrolase, EC 3.1.3.4, 3.1.3.81
   1,2-diacyl-sn-glycerol + phosphate <=> a 1,2-diacylglycerol-3-phosphate + H2O  (intracellular)
   Genes: SMP2 [PICST_81508] or PICST_56382

10. acyl-CoA:1-acyl-sn-glycerol-3-phosphate 2-O-acyltransferase, EC 2.3.1.51
   a 1,2-diacylglycerol-3-phosphate + CoA <=> 1-acyl-sn-glycerol 3-phosphate + acyl-CoA  (intracellular)
   Genes: PICST_40606 or LPT1 [PICST_61839] or SLC1 [PICST_77657]

11. acyl-CoA:sn-glycerol-3-phosphate 1-O-acyltransferase, EC 2.3.1.15
   CoA + 1-acyl-sn-glycerol 3-phosphate <=> acyl-CoA + sn-glycerol 3-phosphate(2-)  (intracellular)
   Genes: SCT2 [PICST_45343] or SCT1 [PICST_81897]

12. acyl-CoA:1,2-diacyl-sn-glycerol O-acyltransferase, EC 2.3.1.20
   CoA + a triacylglycerol <=> acyl-CoA + 1,2-diacyl-sn-glycerol  (intracellular)
   Genes: PICST_40606 or PICST_59048 or LIP11 [PICST_60390] or PICST_78871

13. 1,2-diacyl-sn-glycerol acylhydrolase, EC 3.1.1.-, 3.1.1.3, 3.1.1.79
   H2O + 1,2-diacyl-sn-glycerol <=> H(+) + a monoacylglycerol + fatty acid anion  (intracellular)
   Genes: PICST_40606 or PICST_59048 or LIP11 [PICST_60390] or PICST_78871

14. ATP:1,2-diacylglycerol 3-phosphotransferase, EC 2.7.1.107
   H(+) + a 1,2-diacylglycerol-3-phosphate + ADP <=> ATP + 1,2-diacyl-sn-glycerol  (intracellular)
   Genes: PICST_56382 or SMP2 [PICST_81508]

Genes: PICST_38956, LRO1, PICST_40606, PICST_59048, LIP11, PICST_78871, SMP2, PICST_56382, LPT1, SLC1, SCT2, SCT1, DAK1.1, DAK1.2, DAK2, RHR2, GUT1, ALD7, ALD5, PICST_29079, PICST_31312, ADH7